Loira2012 - Metabolic Network of Y.lipolytica (27410/group-assingment-team-10): Reactions with no subsystem (part 4 of 6)
Organism: Yarrowia lipolytica
1556 reactions and 631 genes.

833. 3-(4-hydroxyphenyl-)lactate formation
   3-(4-hydroxyphenyl)pyruvate + H+ + NADH → 3-(4-hydroxyphenyl)lactate + NAD  (mitochondrion)
   Evidence: PMID 18846089

834. 4-hydroxycinnamate formation
   3-(4-hydroxyphenyl)lactate → trans-4-coumarate + H2O  (mitochondrion)
   Evidence: PMID 18846089

835. coumaroyl-CoA formation
   ATP + CoA + trans-4-coumarate → 4-coumaroyl-CoA + AMP + pyrophosphate  (mitochondrion)
   Evidence: PMID 11583838

836. 4-hydroxybenzoyl-CoA formation
   4-coumaroyl-CoA + CoA + NAD + H2O → 4-hydroxybenzoyl-CoA + acetyl-CoA + H+ + NADH  (mitochondrion)
   Evidence: PMID 11583838

837. 4-hydroxybenzoate formation
   4-hydroxybenzoyl-CoA + H2O → 4-hydroxybenzoate + CoA + H+  (mitochondrion)
   Evidence: PMID 11583838

838. hydroxybenzoate octaprenyltransferase
   4-hydroxybenzoate + hexaprenyl diphosphate → 3-hexaprenyl-4-hydroxybenzoic acid + pyrophosphate  (mitochondrion)
   Genes: YALI0F05610g

839. 3-hexaprenyl-4,5-dihydroxybenzoate hydroxylase
   3-hexaprenyl-4-hydroxybenzoic acid + 0.5 oxygen → 3-hexaprenyl-4,5-dihydroxybenzoic acid  (cytoplasm)
   Evidence: PMID 15792955

840. 3-hydroxyacyl-CoA dehydrogenase (3-oxodecanoyl-CoA)
   3-oxodecanoyl-CoA + H+ + NADH ⇌ (S)-3-hydroxydecanoyl-CoA + NAD  (peroxisome)
   Genes: YALI0E15378g

841. 3-hydroxyacyl-CoA dehydratase (3-hydroxydecanoyl-CoA)
   (S)-3-hydroxydecanoyl-CoA ⇌ trans-dec-2-enoyl-CoA + H2O  (peroxisome)
   Genes: YALI0E15378g

842. 3-hydroxyacyl-CoA dehydrogenase (3-oxodecanoyl-CoA)
   3-oxolauroyl-CoA + H+ + NADH ⇌ (S)-3-hydroxylauroyl-CoA + NAD  (peroxisome)
   Genes: YALI0E15378g

843. 3-hydroxyacyl-CoA dehydratase (3-hydroxydodecanoyl-CoA)
   (S)-3-hydroxylauroyl-CoA ⇌ trans-dodec-2-enoyl-CoA + H2O  (peroxisome)
   Genes: YALI0E15378g

844. 3-hydroxyacyl-CoA dehydrogenase (3-oxohexadecanoyl-CoA)
   3-oxopalmitoyl-CoA + H+ + NADH ⇌ (S)-3-hydroxypalmitoyl-CoA + NAD  (peroxisome)
   Genes: YALI0E15378g

845. 3-hydroxyacyl-CoA dehydratase (3-hydroxyhexadecanoyl-CoA)
   (S)-3-hydroxypalmitoyl-CoA ⇌ hexadec-2-enoyl-CoA + H2O  (peroxisome)
   Genes: YALI0E15378g

846. fatty acid oxidation
   7 CoA + hexadec-2-enoyl-CoA + 7 NAD + NADPH + 7 oxygen + 7 H2O → 8 acetyl-CoA + 6 H+ + 7 hydrogen peroxide + 7 NADH + NADP(+)  (peroxisome)
   Genes: (YALI0C23859g or YALI0D24750g or YALI0E06567g or YALI0E27654g or YALI0E32835g or YALI0F10857g) and YALI0E18568g and YALI0E15378g and YALI0F22121g and YALI0C03003g

847. carnitine O-acetyltransferase
   (R)-carnitine + acetyl-CoA ⇌ CoA + O-acetylcarnitine  (peroxisome)
   Genes: YALI0B10340g

848. citrate synthase
   acetyl-CoA + oxaloacetate(2-) + H2O → citrate(3-) + CoA + H+  (peroxisome)
   Genes: YALI0E00638g or YALI0E02684g

849. malate synthase
   acetyl-CoA + glyoxylate + H2O → (S)-malate + CoA + H+  (peroxisome)
   Genes: YALI0E15708g

850. malate dehydrogenase
   (S)-malate + NAD ⇌ H+ + NADH + oxaloacetate(2-)  (peroxisome)
   Genes: YALI0E14190g or YALI0D16753g

851. aspartate transaminase
   2-oxoglutarate + L-aspartate ⇌ L-glutamate + oxaloacetate(2-)  (peroxisome)
   Genes: YALI0F29337g

852. tyrosine transaminase
   3-(4-hydroxyphenyl)pyruvate + L-glutamate → 2-oxoglutarate + L-tyrosine  (peroxisome)
   Genes: YALI0F29337g

853. L-erythro-4-hydroxyglutamate:2-oxoglutarate aminotransferase
   2-oxoglutarate + erythro-4-hydroxy-L-glutamic acid → 4-hydroxy-2-oxoglutarate(2-) + L-glutamate  (peroxisome)
   Genes: YALI0F29337g

854. fatty acid oxidation (butyryl-CoA)
   CoA + NAD + butyryl-CoA + oxygen + H2O ⇌ acetyl-CoA + H+ + hydrogen peroxide + NADH  (peroxisome)
   Genes: YALI0E15378g and YALI0E18568g and (YALI0E32835g or YALI0E06567g or YALI0D24750g or YALI0C23859g or YALI0E27654g or YALI0F10857g)

855. isocitrate dehydrogenase (NADP+)
   isocitrate(3-) + NADP(+) → 2-oxoglutarate + CO2 + NADPH  (peroxisome)
   Genes: YALI0F04095g

856. fatty acid oxidation
   7 CoA + hexadec-2-enoyl-CoA + 7 NAD + 6 oxygen + 7 H2O → 8 acetyl-CoA + 7 H+ + 6 hydrogen peroxide + 7 NADH  (peroxisome)
   Genes: (YALI0C23859g or YALI0D24750g or YALI0E06567g or YALI0E27654g or YALI0E32835g or YALI0F10857g) and YALI0E18568g and YALI0E15378g and YALI0F22121g

857. fatty-acid--CoA ligase (hexadecenoate)
   ATP + CoA + palmitoleate ⇌ AMP + pyrophosphate + hexadec-2-enoyl-CoA  (peroxisome)
   Genes: YALI0D17864g

858. 3-hydroxyacyl-CoA dehydrogenase (3-oxooctadecanoyl-CoA)
   3-oxooctadecanoyl-CoA + H+ + NADH ⇌ 3-hydroxyoctadecanoyl-CoA + NAD  (peroxisome)
   Genes: YALI0E15378g

859. 3-hydroxyacyl-CoA dehydratase (3-hydroxyoctadecanoyl-CoA)
   3-hydroxyoctadecanoyl-CoA ⇌ trans-octadec-2-enoyl-CoA + H2O  (peroxisome)
   Genes: YALI0E15378g

860. 3-hydroxyacyl-CoA dehydrogenase (3-oxotetradecanoyl-CoA)
   3-oxotetradecanoyl-CoA + H+ + NADH ⇌ (S)-3-hydroxytetradecanoyl-CoA + NAD  (peroxisome)
   Genes: YALI0E15378g

861. 3-hydroxyacyl-CoA dehydratase (3-hydroxytetradecanoyl-CoA)
   (S)-3-hydroxytetradecanoyl-CoA ⇌ trans-tetradec-2-enoyl-CoA + H2O  (peroxisome)
   Genes: YALI0E15378g

862. 3-isopropylmalate dehydratase
   (2R,3S)-3-isopropylmalate ⇌ 2-isopropylmaleic acid + H2O  (cytoplasm)
   Genes: YALI0B01364g

863. 3-isopropylmalate dehydrogenase
   (2R,3S)-3-isopropylmalate + NAD → (2S)-2-isopropyl-3-oxosuccinate(2-) + H+ + NADH  (cytoplasm)
   Genes: YALI0C00407g

864. 2-oxo-4-methyl-3-carboxypentanoate decarboxylation
   (2S)-2-isopropyl-3-oxosuccinate(2-) + H+ → 4-methyl-2-oxopentanoate + CO2  (cytoplasm)
   Genes: YALI0D01265g

865. 4-hydroxy-L-threonine synthase
   4-(phosphonooxy)-L-threonine + H2O → 4-hydroxy-L-threonine + phosphate  (cytoplasm)
   Genes: YALI0F23221g

866. 4PP-IP5 depyrophosphorylation to IP6
   4-diphospho-1D-myo-inositol pentakisphosphate + H2O ⇌ 2 H+ + myo-inositol hexakisphosphate + phosphate  (cytoplasm)
   Genes: YALI0B13464g or YALI0A04675g

867. 5-diphosphoinositol-1,2,3,4,6-pentakisphosphate synthase
   ATP + H+ + myo-inositol hexakisphosphate → 5-diphospho-1D-myo-inositol pentakisphosphate + ADP  (cytoplasm)
   Genes: YALI0F14025g

868. 5-diphosphoinositol-1,2,3,4,6-pentakisphosphate diphosphohydrolase
   5-diphospho-1D-myo-inositol pentakisphosphate + H2O → 2 H+ + myo-inositol hexakisphosphate + phosphate  (cytoplasm)
   Genes: YALI0A04675g

869. 6PP-IP5 depyrophosphorylation to IP6
   6-diphospho-1D-myo-inositol pentakisphosphate + H2O ⇌ 2 H+ + myo-inositol hexakisphosphate + phosphate  (cytoplasm)
   Genes: YALI0B13464g or YALI0A04675g

870. IP6 pyrophosphorylation to 5PP-IP5
   2 H+ + myo-inositol hexakisphosphate + phosphate ⇌ 5-diphospho-1D-myo-inositol pentakisphosphate + H2O  (cytoplasm)
   Genes: YALI0F14025g

871. 5PP-IP5 pyrophosphorylation to 4,5-PP2-IP4
   5-diphospho-1D-myo-inositol pentakisphosphate + 2 H+ + phosphate ⇌ 4,5-bis(diphospho)-1D-myo-inositol tetrakisphosphate + H2O  (cytoplasm)
   Genes: YALI0B13464g

872. 4PP-IP5 pyrophosphorylation to 4,5-PP2-IP4
   4-diphospho-1D-myo-inositol pentakisphosphate + 2 H+ + phosphate ⇌ 4,5-bis(diphospho)-1D-myo-inositol tetrakisphosphate + H2O  (cytoplasm)
   Genes: YALI0F14025g

873. 5PP-IP5 pyrophosphorylation to 5,6-PP2-IP4
   5-diphospho-1D-myo-inositol pentakisphosphate + 2 H+ + phosphate ⇌ 5,6-bis(diphospho)-1D-myo-inositol tetrakisphosphate + H2O  (cytoplasm)
   Genes: YALI0B13464g

874. 6PP-IP5 pyrophosphorylation to 5,6-PP2-IP4
   6-diphospho-1D-myo-inositol pentakisphosphate + 2 H+ + phosphate ⇌ 5,6-bis(diphospho)-1D-myo-inositol tetrakisphosphate + H2O  (cytoplasm)
   Genes: YALI0F14025g

875. diphosphoinositol-1,3,4,6-tetrakisphosphate diphosphohydrolase
   5,6-bis(diphospho)-1D-myo-inositol tetrakisphosphate + 3 H2O → 6 H+ + myo-inositol 1,3,4,5,6-pentakisphosphate + 3 phosphate  (cytoplasm)
   Genes: YALI0A04675g

876. diphosphoinositol-1,3,4,6-tetrakisphosphate synthase
   ATP + 5 H+ + myo-inositol 1,3,4,5,6-pentakisphosphate + 2 phosphate → 5,6-bis(diphospho)-1D-myo-inositol tetrakisphosphate + ADP + 2 H2O  (cytoplasm)
   Genes: YALI0F14025g

877. 5'-nucleotidase (AMP)
   AMP + H2O → adenosine + phosphate  (cytoplasm)
   Evidence: PMID 18846089

878. 5'-nucleotidase (CMP)
   CMP + H2O → cytidine + phosphate  (cytoplasm)
   Genes: YALI0F26785g

879. cytidine deaminase
   cytidine + H+ + H2O → ammonium + uridine  (cytoplasm)
   Genes: YALI0D17072g

880. cytidine kinase (GTP)
   cytidine + GTP → CMP + GDP + H+  (cytoplasm)
   Genes: YALI0E31009g

881. 5'-nucleotidase (dCMP)
   dCMP + H2O → deoxycytidine + phosphate  (cytoplasm)
   Evidence: PMID 18846089

882. deoxycytidine deaminase
   deoxycytidine + H+ + H2O → 2'-deoxyuridine + ammonium  (cytoplasm)
   Genes: YALI0D17072g

883. 5-formethyltetrahydrofolate cyclo-ligase
   5-formyltetrahydrofolic acid + ATP → 5,10-methenyl-THF + ADP + phosphate  (cytoplasm)
   Genes: YALI0D01309g

884. 5-formyltetrahydrofolate:10-formyltetrahydrofolate isomerase
   5-formyltetrahydrofolic acid + ATP + H2O → 10-formyl-THF + ADP + H+ + phosphate  (cytoplasm)
   Evidence: PMID 18846089

885. acetyl-CoA acyltransferase (hexadecanoyl-CoA)
   3-oxooctadecanoyl-CoA + CoA → acetyl-CoA + palmitoyl-CoA  (peroxisome)
   Genes: YALI0E18568g

886. acyl-CoA oxidase (hexadecanoyl-CoA)
   oxygen + palmitoyl-CoA → hexadec-2-enoyl-CoA + hydrogen peroxide  (peroxisome)
   Genes: YALI0E32835g or YALI0E06567g or YALI0D24750g or YALI0C23859g or YALI0E27654g or YALI0F10857g

887. fatty-acid--CoA ligase (hexadecanoate)
   ATP + CoA + palmitate ⇌ AMP + pyrophosphate + palmitoyl-CoA  (peroxisome)
   Genes: YALI0D17864g

888. peroxisomal acyl-CoA thioesterase
   palmitoyl-CoA + H2O → CoA + H+ + palmitate  (peroxisome)
   Genes: YALI0F14729g

889. acetyl-CoA acyltransferase (tetradecanoyl-CoA)
   3-oxopalmitoyl-CoA + CoA → acetyl-CoA + myristoyl-CoA  (peroxisome)
   Genes: YALI0E18568g

890. acyl-CoA oxidase (tetradecanoyl-CoA)
   myristoyl-CoA + oxygen → hydrogen peroxide + trans-tetradec-2-enoyl-CoA  (peroxisome)
   Genes: YALI0E32835g or YALI0E06567g or YALI0D24750g or YALI0C23859g or YALI0E27654g or YALI0F10857g

891. fatty-acid--CoA ligase (tetradecanoate)
   ATP + CoA + myristate ⇌ AMP + pyrophosphate + myristoyl-CoA  (peroxisome)
   Genes: YALI0D17864g

892. peroxisomal acyl-CoA thioesterase
   myristoyl-CoA + H2O → CoA + H+ + myristate  (peroxisome)
   Genes: YALI0F14729g

893. acetyl-CoA C-acetyltransferase (dodecanoyl)
   3-oxotetradecanoyl-CoA + CoA → acetyl-CoA + lauroyl-CoA  (peroxisome)
   Genes: YALI0E18568g

894. acyl-CoA oxidase (dodecanoyl-CoA)
   lauroyl-CoA + oxygen → hydrogen peroxide + trans-dodec-2-enoyl-CoA  (peroxisome)
   Genes: YALI0E32835g or YALI0E06567g or YALI0D24750g or YALI0C23859g or YALI0E27654g or YALI0F10857g

895. fatty-acid--CoA ligase (dodecanoate)
   ATP + CoA + laurate ⇌ AMP + pyrophosphate + lauroyl-CoA  (peroxisome)
   Genes: YALI0D17864g

896. peroxisomal acyl-CoA thioesterase
   lauroyl-CoA + H2O → CoA + H+ + laurate  (peroxisome)
   Genes: YALI0F14729g

897. acetyl-CoA C-acetyltransferase (octanoyl-CoA)
   3-oxodecanoyl-CoA + CoA → acetyl-CoA + octanoyl-CoA  (peroxisome)
   Genes: YALI0E18568g

898. fatty acid oxidation (octanoyl-CoA)
   3 CoA + 3 NAD + octanoyl-CoA + 3 oxygen + 3 H2O → 4 acetyl-CoA + 3 H+ + 3 hydrogen peroxide + 3 NADH  (peroxisome)
   Genes: YALI0E15378g and YALI0E18568g and (YALI0E32835g or YALI0E06567g or YALI0D24750g or YALI0C23859g or YALI0E27654g or YALI0F10857g)

899. fatty-acid--CoA ligase (octanoate)
   ATP + CoA + octanoate ⇌ AMP + pyrophosphate + octanoyl-CoA  (peroxisome)
   Genes: YALI0D17864g

900. peroxisomal acyl-CoA thioesterase
   octanoyl-CoA + H2O → CoA + H+ + octanoate  (peroxisome)
   Genes: YALI0F14729g

901. acetyl-CoA C-acyltransferase (decanoyl-CoA)
   3-oxolauroyl-CoA + CoA → acetyl-CoA + decanoyl-CoA  (peroxisome)
   Genes: YALI0E18568g

902. acyl-CoA oxidase (decanoyl-CoA)
   decanoyl-CoA + oxygen → hydrogen peroxide + trans-dec-2-enoyl-CoA  (peroxisome)
   Genes: YALI0E32835g or YALI0E06567g or YALI0D24750g or YALI0C23859g or YALI0E27654g or YALI0F10857g

903. fatty-acid--CoA ligase (decanoate)
   ATP + CoA + decanoate ⇌ AMP + decanoyl-CoA + pyrophosphate  (peroxisome)
   Genes: YALI0D17864g

904. peroxisomal acyl-CoA thioesterase
   decanoyl-CoA + H2O → CoA + decanoate + H+  (peroxisome)
   Genes: YALI0F14729g

905. acetyl-CoA synthetase nuclear
   acetate + ATP + CoA ⇌ acetyl-CoA + AMP + pyrophosphate  (nucleus)
   Genes: YALI0F05962g

906. homocitrate synthase
   2-oxoglutarate + acetyl-CoA + H2O → CoA + H+ + homocitrate(3-)  (nucleus)
   Genes: YALI0F31075g

907. acyl-CoA:sterol acyltransferase
   episterol + oleoyl-CoA ⇌ CoA + episteryl oleate  (endoplasmic reticulum)
   Genes: YALI0F06578g

908. acyl-CoA:sterol acyltransferase
   fecosterol + oleoyl-CoA ⇌ CoA + fecosteryl oleate  (endoplasmic reticulum)
   Genes: YALI0F06578g

909. isa fecosterol ester
   fecosteryl oleate → fecosterol ester  (endoplasmic reticulum)

910. acyl-CoA:sterol acyltransferase
   lanosterol + oleoyl-CoA ⇌ CoA + lanosteryl oleate  (endoplasmic reticulum)
   Genes: YALI0F06578g

911. acyl-CoA:sterol acyltransferase
   oleoyl-CoA + zymosterol ⇌ CoA + zymosteryl oleate  (endoplasmic reticulum)
   Genes: YALI0F06578g

912. isa zymosterol ester
   zymosteryl oleate → zymosterol ester  (endoplasmic reticulum)

913. acyl-CoA:sterol acyltransferase
   episterol + palmitoleoyl-CoA ⇌ CoA + episteryl palmitoleate  (endoplasmic reticulum)
   Genes: YALI0F06578g

914. acyl-CoA:sterol acyltransferase
   fecosterol + palmitoleoyl-CoA ⇌ CoA + fecosteryl palmitoleate  (endoplasmic reticulum)
   Genes: YALI0F06578g

915. isa fecosterol ester
   fecosteryl palmitoleate → fecosterol ester  (endoplasmic reticulum)

916. acyl-CoA:sterol acyltransferase
   lanosterol + palmitoleoyl-CoA ⇌ CoA + lanosteryl palmitoleate  (endoplasmic reticulum)
   Genes: YALI0F06578g

917. acyl-CoA:sterol acyltransferase
   palmitoleoyl-CoA + zymosterol ⇌ CoA + zymosteryl palmitoleate  (endoplasmic reticulum)
   Genes: YALI0F06578g

918. isa zymosterol ester
   zymosteryl palmitoleate → zymosterol ester  (endoplasmic reticulum)

919. acyl-protein thioesterase
   YHR005C, myristoylated at G2, palmitoylated at C3 ⇌ YHR005C, myristoylated at G2  (cytoplasm)
   Genes: YALI0A18337g

920. adenosine monophosphate deaminase
   AMP + H+ + H2O → ammonium + IMP  (cytoplasm)
   Genes: YALI0E11495g

921. adenylate cyclase
   ATP → 3',5'-cyclic AMP + pyrophosphate  (cytoplasm)
   Genes: YALI0B18759g

922. 3',5'-cyclic-nucleotide phosphodiesterase
   3',5'-cyclic AMP + H2O → AMP + H+  (cytoplasm)
   Genes: YALI0E32527g or YALI0A08041g

923. adenylate kinase
   AMP + ATP ⇌ 2 ADP  (cytoplasm)
   Genes: YALI0B00704g

924. adenylate kinase
   AMP + ATP ⇌ 2 ADP  (mitochondrion)
   Genes: YALI0F26521g

925. adenylate kinase (GTP)
   AMP + GTP ⇌ ADP + GDP  (mitochondrion)
   Genes: YALI0F26521g

926. ADP-ribose 2,3-cyclic phosphodiesterase
   2',3'-cyclic AMP + H+ + H2O → adenosine 2'-phosphate  (cytoplasm)
   Genes: YALI0A20295g

927. alcohol dehydrogenase, reverse rxn (acetaldehyde -> ethanol)
   acetaldehyde + H+ + NADH → ethanol + NAD  (mitochondrion)
   Genes: YALI0D01738g or YALI0C06171g or YALI0E12463g or YALI0A15147g or YALI0F25003g or YALI0F08129g or YALI0B08404g or YALI0E19921g or YALI0F29623g

928. aldehyde dehydrogenase (2-methylbutanol, NAD)
   2-methylbutanal + H+ + NADH → 2-methylbutanol + NAD  (mitochondrion)
   Genes: YALI0D01738g or YALI0C06171g or YALI0E12463g or YALI0A15147g or YALI0F25003g or YALI0F08129g or YALI0B08404g or YALI0E19921g or YALI0F29623g

929. aldehyde dehydrogenase (2-phenylethanol, NAD)
   H+ + NADH + phenylacetaldehyde → 2-phenylethanol + NAD  (mitochondrion)
   Genes: YALI0D01738g or YALI0C06171g or YALI0E12463g or YALI0A15147g or YALI0F25003g or YALI0F08129g or YALI0B08404g or YALI0E19921g or YALI0F29623g

930. aldehyde dehydrogenase (acetylaldehyde, NAD)
   acetaldehyde + NAD + H2O → acetate + 2 H+ + NADH  (mitochondrion)
   Genes: YALI0C03025g or YALI0E00264g

931. aldehyde dehydrogenase (indole-3-acetaldehyde, NAD)
   indol-3-ylacetaldehyde + NAD + H2O → 2 H+ + indole-3-acetate + NADH  (mitochondrion)
   Genes: YALI0C03025g or YALI0E00264g

932. aldehyde dehydrogenase (isoamyl alcohol, NAD)
   3-methylbutanal + H+ + NADH → isoamylol + NAD  (mitochondrion)
   Genes: YALI0D01738g or YALI0C06171g or YALI0E12463g or YALI0A15147g or YALI0F25003g or YALI0F08129g or YALI0B08404g or YALI0E19921g or YALI0F29623g

933. aldehyde dehydrogenase (isobutyl alcohol, NAD)
   H+ + isobutyraldehyde + NADH → isobutanol + NAD  (mitochondrion)
   Genes: YALI0D01738g or YALI0C06171g or YALI0E12463g or YALI0A15147g or YALI0F25003g or YALI0F08129g or YALI0B08404g or YALI0E19921g or YALI0F29623g

934. aldehyde dehydrogenase (tryptophol, NAD)
   H+ + indol-3-ylacetaldehyde + NADH → NAD + tryptophol  (mitochondrion)
   Genes: YALI0D01738g or YALI0C06171g or YALI0E12463g or YALI0A15147g or YALI0F25003g or YALI0F08129g or YALI0B08404g or YALI0E19921g or YALI0F29623g

935. allantoinase, reaction
   allantoin + H2O ⇌ allantoate + H+  (cytoplasm)
   Genes: YALI0F23243g

936. alpha 1,2-mannosyltransferase
   beta-D-mannosyldiacetylchitobiosyldiphosphodolichol + GDP-alpha-D-mannose → alpha-D-mannosyl-beta-D-mannosyldiacetylchitobiosyldiphosphodolichol + GDP + H+  (Golgi)
   Genes: YALI0B01672g or YALI0A06589g

937. alpha,alpha-trehalase
   alpha,alpha-trehalose + H2O → 2 D-glucose  (vacuole)
   Genes: YALI0E07744g

938. alpha-1,2 glucosyltransferase
   D-glucose + glycan G10599 ⇌ glycan G00008  (endoplasmic reticulum)
   Genes: YALI0B17226g

939. alpha-1,3 mannosyltransferase
   dolichyl D-mannosyl phosphate + glycan G00006 ⇌ glycan G10595  (endoplasmic reticulum)
   Genes: YALI0E03190g

940. amidase
   4-guanidinobutanamide + H2O → 4-guanidinobutanoic acid + ammonium  (cytoplasm)
   Genes: YALI0F23441g

941. Aminobutyraldehyde dehydrogenase
   4-aminobutanal + NAD + H2O → gamma-aminobutyrate + 2 H+ + NADH  (mitochondrion)
   Genes: YALI0C03025g or YALI0E00264g

942. isa fatty acid
   gamma-aminobutyrate → fatty acid  (mitochondrion)

943. arabinose reductase
   H+ + L-arabinose + NADPH → L-arabinitol + NADP(+)  (cytoplasm)
   Genes: YALI0D07634g

944. arginyl-tRNA synthetase
   ATP + L-arginine + tRNA(Arg), mitchondrial → AMP + Arg-tRNA(Arg) + pyrophosphate  (mitochondrion)
   Genes: YALI0E17985g

945. protein production
   Arg-tRNA(Arg) → protein  (mitochondrion)

946. asparaginyl-tRNA synthetase, miotchondrial
   ATP + L-asparagine + tRNA(Asn), mitchondrial → AMP + Asn-tRNA(Asn) + pyrophosphate  (mitochondrion)
   Genes: YALI0E04939g

947. protein production
   Asn-tRNA(Asn) → protein  (mitochondrion)

948. aspartate kinase
   ATP + L-aspartate → 4-phospho-L-aspartate + ADP  (cytoplasm)
   Genes: YALI0D11704g

949. aspartate-semialdehyde dehydrogenase
   4-phospho-L-aspartate + H+ + NADPH → L-aspartate 4-semialdehyde + NADP(+) + phosphate  (cytoplasm)
   Genes: YALI0D13596g

950. homoserine dehydrogenase (NADH)
   H+ + L-aspartate 4-semialdehyde + NADH → L-homoserine + NAD  (cytoplasm)
   Genes: YALI0D01089g

951. homoserine kinase
   ATP + L-homoserine → ADP + H+ + O-phospho-L-homoserine  (cytoplasm)
   Genes: YALI0F13453g

952. threonine synthase
   O-phospho-L-homoserine + H2O → L-threonine + phosphate  (cytoplasm)
   Genes: YALI0F23221g

953. L-threonine deaminase
   L-threonine → 2-oxobutanoate + ammonium  (cytoplasm)
   Genes: YALI0E10307g

954. threonine aldolase
   L-threonine → acetaldehyde + L-glycine  (cytoplasm)
   Genes: YALI0A21417g

955. homoserine dehydrogenase (NADP)
   H+ + L-aspartate 4-semialdehyde + NADPH → L-homoserine + NADP(+)  (cytoplasm)
   Genes: YALI0D01089g

956. Aspartyl-tRNA synthetase
   ATP + L-aspartate + tRNA(Asp), mitchondrial → AMP + Asp-tRNA(Asp) + pyrophosphate  (mitochondrion)
   Genes: YALI0F26433g

957. protein production
   Asp-tRNA(Asp) → protein  (mitochondrion)

958. ATP adenylyltransferase
   ADP + ATP + H+ → P(1),P(4)-bis(5'-adenosyl) tetraphosphate + phosphate  (cytoplasm)
   Genes: YALI0F30349g

959. Ap4A hydrolase
   P(1),P(4)-bis(5'-adenosyl) tetraphosphate + H2O ⇌ 2 ADP + 2 H+  (cytoplasm)
   Genes: YALI0E32736g

960. ATP adenylyltransferase
   ADP + GTP + H+ → P1-(5'-adenosyl),P4-(5'-guanosyl) tetraphosphate + phosphate  (cytoplasm)
   Genes: YALI0F30349g

961. ATP adenylyltransferase
   GDP + GTP + H+ → P(1),P(4)-bis(5'-guanosyl) tetraphosphate + phosphate  (cytoplasm)
   Genes: YALI0F30349g

962. ATP diphosphohydrolase
   ATP + 2 H2O → AMP + 2 H+ + 2 phosphate  (cytoplasm)
   Genes: YALI0C19712g

963. bicarbonate formation
   CO2 + H2O ⇌ bicarbonate + H+  (mitochondrion)
   Evidence: PMID 19321003

964. bicarbonate formation
   CO2 + H2O ⇌ bicarbonate + H+  (nucleus)
   Evidence: PMID 19321003

965. bicarbonate formation
   CO2 + H2O ⇌ bicarbonate + H+  (peroxisome)

966. bicarbonate formation
   CO2 + H2O ⇌ bicarbonate + H+  (cytoplasm)
   Evidence: PMID 19321003

967. bicarbonate formation
   CO2 + H2O ⇌ bicarbonate + H+  (extracellular)

968. C-s24 sterol reductase
   ergosta-5,7,22,24(28)-tetraen-3beta-ol + H+ + NADPH → ergosterol + NADP(+)  (endoplasmic reticulum)
   Genes: YALI0D19206g

969. acyl-CoA:sterol acyltransferase
   ergosterol + oleoyl-CoA ⇌ CoA + ergosteryl oleate  (endoplasmic reticulum)
   Genes: YALI0F06578g

970. isa ergosterol ester
   ergosteryl oleate → ergosterol ester  (endoplasmic reticulum)

971. acyl-CoA:sterol acyltransferase
   ergosterol + palmitoleoyl-CoA ⇌ CoA + ergosteryl palmitoleate  (endoplasmic reticulum)
   Genes: YALI0F06578g

972. isa ergosterol ester
   ergosteryl palmitoleate → ergosterol ester  (endoplasmic reticulum)

973. glucose 6-phosphate dehydrogenase
   D-glucose 6-phosphate + NADP(+) → 6-O-phosphono-D-glucono-1,5-lactone + H+ + NADPH  (endoplasmic reticulum)
   Evidence: PMID 18846089

974. microsomal beta-keto-reductase
   3-oxoicosanoyl-CoA + H+ + NADPH ⇌ 3-hydroxyicosanoyl-CoA + NADP(+)  (endoplasmic reticulum)
   Genes: YALI0A06787g

975. microsomal beta-keto-reductase
   3-oxodocosanoyl-CoA + H+ + NADPH ⇌ 3-hydroxydocosanoyl-CoA + NADP(+)  (endoplasmic reticulum)
   Genes: YALI0A06787g

976. microsomal beta-keto-reductase
   3-oxotetracosanoyl-CoA + H+ + NADPH ⇌ 3-hydroxytetracosanoyl-CoA + NADP(+)  (endoplasmic reticulum)
   Genes: YALI0A06787g

977. microsomal beta-keto-reductase
   3-oxohexacosanoyl-CoA + H+ + NADPH ⇌ (S)-3-hydroxyhexacosanoyl-CoA + NADP(+)  (endoplasmic reticulum)
   Genes: YALI0A06787g

978. isa acyl-CoA
   (S)-3-hydroxyhexacosanoyl-CoA → acyl-CoA  (endoplasmic reticulum)

979. glycerol-3-phosphate/dihydroxyacetone phosphate acyltransferase
   acyl-CoA + dihydroxyacetone phosphate ⇌ acylglycerone phosphates + CoA  (endoplasmic reticulum)
   Genes: YALI0C00209g

980. glycerol-3-phosphate/dihydroxyacetone phosphate acyltransferase
   acyl-CoA + glycerol 3-phosphate ⇌ 1-acyl-sn-glycerol 3-phosphate + CoA + 2 H+  (endoplasmic reticulum)
   Genes: YALI0C00209g

981. 1-acyl-sn-gylcerol-3-phosphate acyltransferase
   1-acyl-sn-glycerol 3-phosphate + acyl-CoA ⇌ CoA + 4 H+ + phosphatidate  (endoplasmic reticulum)
   Genes: YALI0F19514g

982. CDP-diacylglycerol synthase
   CTP + H+ + phosphatidate ⇌ CDP-diacylglycerol + pyrophosphate  (endoplasmic reticulum)
   Genes: YALI0E14443g

983. phosphatidylserine synthase
   CDP-diacylglycerol + L-serine ⇌ CMP + 2 H+ + phosphatidyl-L-serine  (endoplasmic reticulum)
   Genes: YALI0D08514g

984. microsomal beta-keto-reductase
   3-oxopalmitoyl-CoA + H+ + NADPH ⇌ (S)-3-hydroxypalmitoyl-CoA + NADP(+)  (endoplasmic reticulum)
   Genes: YALI0A06787g

985. isa acyl-CoA
   (S)-3-hydroxypalmitoyl-CoA → acyl-CoA  (endoplasmic reticulum)

986. microsomal beta-keto-reductase
   3-oxooctadecanoyl-CoA + H+ + NADPH ⇌ 3-hydroxyoctadecanoyl-CoA + NADP(+)  (endoplasmic reticulum)
   Genes: YALI0A06787g

987. isa acyl-CoA
   3-hydroxyoctadecanoyl-CoA → acyl-CoA  (endoplasmic reticulum)

988. microsomal beta-keto-reductase
   3-oxotetradecanoyl-CoA + H+ + NADPH ⇌ (S)-3-hydroxytetradecanoyl-CoA + NADP(+)  (endoplasmic reticulum)
   Genes: YALI0A06787g

989. isa acyl-CoA
   (S)-3-hydroxytetradecanoyl-CoA → acyl-CoA  (endoplasmic reticulum)

990. 3-dehydrosphinganine reductase
   3-ketosphinganine + 2 H+ + NADPH ⇌ NADP(+) + sphinganine  (endoplasmic reticulum)
   Genes: YALI0B17688g

991. ceramide-1 hydroxylase (24C)
   H+ + ceramide-1 (C24) + NADPH + oxygen ⇌ ceramide-2 (C24) + NADP(+) + H2O  (endoplasmic reticulum)
   Genes: YALI0E17347g

992. dihydroceramidase
   ceramide-2 (C24) → phytosphingosine + lignoceric acid  (endoplasmic reticulum)
   Genes: YALI0D20262g

993. isa fatty acid
   lignoceric acid → fatty acid  (endoplasmic reticulum)

994. serine esterase
   2 fatty acid + H+ + sn-glycero-3-phosphocholine ⇌ phosphatidylcholine + 2 H2O  (endoplasmic reticulum)
   Genes: YALI0B11044g

995. dihydroceramidase
   sphinganine + lignoceric acid ⇌ ceramide-1 (C24)  (endoplasmic reticulum)
   Genes: YALI0D20262g

996. ceramide-1 synthase (24C)
   sphinganine + tetracosanoyl-CoA ⇌ CoA + H+ + ceramide-1 (C24)  (endoplasmic reticulum)
   Genes: YALI0F06424g

997. ceramide-1 hydroxylase (24C)
   H+ + ceramide-1 (C24) + NADPH + oxygen ⇌ ceramide-2' (C24) + NADP(+) + H2O  (endoplasmic reticulum)
   Genes: YALI0F12749g

998. IPS phospholipase C
   inositol-P-ceramide B' (C24) + H2O ⇌ 1D-myo-inositol 3-phosphate + ceramide-2' (C24)  (endoplasmic reticulum)
   Genes: YALI0D18458g

999. IPS phospholipase C
   inositol-P-ceramide A (C24) + H2O ⇌ 1D-myo-inositol 3-phosphate + ceramide-1 (C24)  (endoplasmic reticulum)
   Genes: YALI0D18458g

1000. IPS phospholipase C
   inositol-P-ceramide A (C26) + H2O ⇌ 1D-myo-inositol 3-phosphate + ceramide-1 (C26)  (endoplasmic reticulum)
   Genes: YALI0D18458g

1001. IPS phospholipase C
   inositol-P-ceramide B' (C26) + H2O ⇌ 1D-myo-inositol 3-phosphate + ceramide-2' (C26)  (endoplasmic reticulum)
   Genes: YALI0D18458g

1002. IPS phospholipase C
   inositol-P-ceramide B (C24) + H2O ⇌ 1D-myo-inositol 3-phosphate + ceramide-2 (C24)  (endoplasmic reticulum)
   Genes: YALI0D18458g

1003. IPS phospholipase C
   inositol-P-ceramide B (C26) + H2O ⇌ 1D-myo-inositol 3-phosphate + ceramide-2 (C26)  (endoplasmic reticulum)
   Genes: YALI0D18458g

1004. IPS phospholipase C
   inositol-P-ceramide C (C24) + H2O ⇌ 1D-myo-inositol 3-phosphate + ceramide-3 (C24)  (endoplasmic reticulum)
   Genes: YALI0D18458g

1005. IPS phospholipase C
   inositol-P-ceramide C (C26) + H2O ⇌ 1D-myo-inositol 3-phosphate + ceramide-3 (C26)  (endoplasmic reticulum)
   Genes: YALI0D18458g

1006. IPS phospholipase C
   inositol-P-ceramide D (C24) + H2O ⇌ 1D-myo-inositol 3-phosphate + ceramide-4 (C24)  (endoplasmic reticulum)
   Genes: YALI0D18458g

1007. IPS phospholipase C
   inositol-P-ceramide D (C26) + H2O ⇌ 1D-myo-inositol 3-phosphate + ceramide-4 (C26)  (endoplasmic reticulum)
   Genes: YALI0D18458g

1008. ceramide-4 synthase (26C)
   H+ + ceramide-3 (C26) + NADPH + oxygen ⇌ ceramide-4 (C26) + NADP(+) + H2O  (endoplasmic reticulum)
   Genes: YALI0F12749g

1009. ceramide-1 hydroxylase (26C)
   H+ + ceramide-1 (C26) + NADPH + oxygen ⇌ ceramide-2 (C26) + NADP(+) + H2O  (endoplasmic reticulum)
   Genes: YALI0E17347g

1010. dihydroceramidase
   ceramide-2 (C26) → cerotic acid + phytosphingosine  (endoplasmic reticulum)
   Genes: YALI0D20262g

1011. sphingolipid long chain base kinase (phytosphingosine)
   ATP + phytosphingosine → ADP + H+ + phytosphingosine 1-phosphate  (endoplasmic reticulum)
   Genes: YALI0B11154g

1012. Phytosphingosine phosphate lyase
   phytosphingosine 1-phosphate → 2-hydroxyhexadecanal + O-phosphoethanolamine  (endoplasmic reticulum)
   Genes: YALI0E28237g

1013. sphingoid base-phosphate phosphatase (phytosphingosine 1-phosphate)
   phytosphingosine 1-phosphate + H2O → phosphate + phytosphingosine  (endoplasmic reticulum)
   Genes: YALI0E21197g

1014. phytosphingosine synthesis
   H+ + NADPH + oxygen + sphinganine ⇌ NADP(+) + phytosphingosine + H2O  (endoplasmic reticulum)
   Genes: YALI0E17347g

1015. ceramide-1 hydroxylase (26C)
   H+ + ceramide-1 (C26) + NADPH + oxygen ⇌ ceramide-2' (C26) + NADP(+) + H2O  (endoplasmic reticulum)
   Genes: YALI0F12749g

1016. IPS phospholipase C
   mannosylinositol phosphorylceramide B' (C26) + H2O ⇌ mannose-1D-myo-inositol 1-phosphate + ceramide-2' (C26)  (endoplasmic reticulum)
   Genes: YALI0D18458g

1017. IPS phospholipase C
   inositol phosphomannosylinositol phosphoceramide B' (C26) + H2O ⇌ mannose-(1D-myo-inositol 1-phosphate)2 + ceramide-2' (C26)  (endoplasmic reticulum)
   Genes: YALI0D18458g

1018. IPS phospholipase C
   inositol phosphomannosylinositol phosphoceramide A (C24) + H2O ⇌ mannose-(1D-myo-inositol 1-phosphate)2 + ceramide-1 (C24)  (endoplasmic reticulum)
   Genes: YALI0D18458g

1019. IPS phospholipase C
   mannosylinositol phosphorylceramide A (C24) + H2O ⇌ mannose-1D-myo-inositol 1-phosphate + ceramide-1 (C24)  (endoplasmic reticulum)
   Genes: YALI0D18458g

1020. IPS phospholipase C
   mannosylinositol phosphorylceramide A (C26) + H2O ⇌ mannose-1D-myo-inositol 1-phosphate + ceramide-1 (C26)  (endoplasmic reticulum)
   Genes: YALI0D18458g

1021. dihydroceramidase
   sphinganine + cerotic acid ⇌ ceramide-1 (C26)  (endoplasmic reticulum)
   Genes: YALI0D20262g

1022. IPS phospholipase C
   inositol phosphomannosylinositol phosphoceramide A (C26) + H2O ⇌ mannose-(1D-myo-inositol 1-phosphate)2 + ceramide-1 (C26)  (endoplasmic reticulum)
   Genes: YALI0D18458g

1023. IPS phospholipase C
   inositol phosphomannosylinositol phosphoceramide B' (C24) + H2O ⇌ mannose-(1D-myo-inositol 1-phosphate)2 + ceramide-2' (C24)  (endoplasmic reticulum)
   Genes: YALI0D18458g

1024. IPS phospholipase C
   mannosylinositol phosphorylceramide B' (C24) + H2O ⇌ mannose-1D-myo-inositol 1-phosphate + ceramide-2' (C24)  (endoplasmic reticulum)
   Genes: YALI0D18458g

1025. IPS phospholipase C
   mannosylinositol phosphorylceramide B (C24) + H2O ⇌ mannose-1D-myo-inositol 1-phosphate + ceramide-2 (C24)  (endoplasmic reticulum)
   Genes: YALI0D18458g

1026. ceramide-3 synthase (24C)
   H+ + ceramide-2 (C24) + NADPH + oxygen ⇌ ceramide-3 (C24) + NADP(+) + H2O  (endoplasmic reticulum)
   Genes: YALI0F12749g

1027. ceramide-4 synthase (24C)
   H+ + ceramide-3 (C24) + NADPH + oxygen ⇌ ceramide-4 (C24) + NADP(+) + H2O  (endoplasmic reticulum)
   Genes: YALI0F12749g

1028. ceramide-3 synthase (26C)
   H+ + ceramide-2 (C26) + NADPH + oxygen ⇌ ceramide-3 (C26) + NADP(+) + H2O  (endoplasmic reticulum)
   Genes: YALI0F12749g

1029. IPS phospholipase C
   mannosylinositol phosphorylceramide C (C26) + H2O ⇌ mannose-1D-myo-inositol 1-phosphate + ceramide-3 (C26)  (endoplasmic reticulum)
   Genes: YALI0D18458g

1030. IPS phospholipase C
   inositol phosphomannosylinositol phosphoceramide C (C26) + H2O ⇌ mannose-(1D-myo-inositol 1-phosphate)2 + ceramide-3 (C26)  (endoplasmic reticulum)
   Genes: YALI0D18458g

1031. IPS phospholipase C
   inositol phosphomannosylinositol phosphoceramide B (C24) + H2O ⇌ mannose-(1D-myo-inositol 1-phosphate)2 + ceramide-2 (C24)  (endoplasmic reticulum)
   Genes: YALI0D18458g

1032. IPS phospholipase C
   inositol phosphomannosylinositol phosphoceramide B (C26) + H2O ⇌ mannose-(1D-myo-inositol 1-phosphate)2 + ceramide-2 (C26)  (endoplasmic reticulum)
   Genes: YALI0D18458g

1033. IPS phospholipase C
   mannosylinositol phosphorylceramide B (C26) + H2O ⇌ mannose-1D-myo-inositol 1-phosphate + ceramide-2 (C26)  (endoplasmic reticulum)
   Genes: YALI0D18458g

1034. IPS phospholipase C
   mannosylinositol phosphorylceramide C (C24) + H2O ⇌ mannose-1D-myo-inositol 1-phosphate + ceramide-3 (C24)  (endoplasmic reticulum)
   Genes: YALI0D18458g

1035. IPS phospholipase C
   inositol phosphomannosylinositol phosphoceramide C (C24) + H2O ⇌ mannose-(1D-myo-inositol 1-phosphate)2 + ceramide-3 (C24)  (endoplasmic reticulum)
   Genes: YALI0D18458g

1036. IPS phospholipase C
   inositol phosphomannosylinositol phosphoceramide D (C24) + H2O ⇌ mannose-(1D-myo-inositol 1-phosphate)2 + ceramide-4 (C24)  (endoplasmic reticulum)
   Genes: YALI0D18458g

1037. IPS phospholipase C
   mannosylinositol phosphorylceramide D (C24) + H2O ⇌ mannose-1D-myo-inositol 1-phosphate + ceramide-4 (C24)  (endoplasmic reticulum)
   Genes: YALI0D18458g

1038. IPS phospholipase C
   mannosylinositol phosphorylceramide D (C26) + H2O ⇌ mannose-1D-myo-inositol 1-phosphate + ceramide-4 (C26)  (endoplasmic reticulum)
   Genes: YALI0D18458g

1039. IPS phospholipase C
   inositol phosphomannosylinositol phosphoceramide D (C26) + H2O ⇌ mannose-(1D-myo-inositol 1-phosphate)2 + ceramide-4 (C26)  (endoplasmic reticulum)
   Genes: YALI0D18458g

1040. phytoceramidase
   phytosphingosine + lignoceric acid → ceramide-2 (C24)  (endoplasmic reticulum)
   Genes: YALI0D20262g

1041. phytoceramidase
   phytosphingosine + cerotic acid → ceramide-2 (C26)  (endoplasmic reticulum)
   Genes: YALI0D20262g

1042. sphingolipid long chain base kinase (sphinganine)
   ATP + sphinganine → ADP + H+ + sphinganine 1-phosphate  (endoplasmic reticulum)
   Genes: YALI0B11154g

1043. sphinganine phosphate lyase
   sphinganine 1-phosphate → hexadecanal + O-phosphoethanolamine  (endoplasmic reticulum)
   Genes: YALI0E28237g

1044. isa fatty acid
   hexadecanal → fatty acid  (endoplasmic reticulum)

1045. sphingoid base-phosphate phosphatase (sphinganine 1-phosphatase)
   sphinganine 1-phosphate + H2O → phosphate + sphinganine  (endoplasmic reticulum)
   Genes: YALI0E21197g

1046. catalase
   2 hydrogen peroxide → oxygen + 2 H2O  (cytoplasm)
   Genes: YALI0E34749g or YALI0E34265g

1047. catalase
   2 hydrogen peroxide → oxygen + 2 H2O  (peroxisome)
   Genes: YALI0F30987g

1048. CDP-diacylglycerol synthase
   CTP + H+ + phosphatidate ⇌ CDP-diacylglycerol + pyrophosphate  (mitochondrion)
   Genes: YALI0E14443g

1049. cardiolipin synthase
   CDP-diacylglycerol + phosphatidylglycerol → cardiolipin + CMP  (mitochondrion)
   Genes: YALI0F23837g

1050. phosphatidylglycerolphosphate synthase
   3-(3-sn-phosphatidyl)-sn-glycerol 1-phosphate + CMP ⇌ CDP-diacylglycerol + glycerol 3-phosphate  (mitochondrion)
   Genes: YALI0E14102g

1051. phosphatidylinositol synthase
   CDP-diacylglycerol + myo-inositol → 1-phosphatidyl-1D-myo-inositol + CMP + 2 H+  (mitochondrion)
   Genes: YALI0F20328g

1052. phosphatidylinositol phosphate phosphatase
   1-phosphatidyl-1D-myo-inositol 3-phosphate + H2O ⇌ 1-phosphatidyl-1D-myo-inositol + 2 H+ + phosphate  (mitochondrion)
   Genes: YALI0D05995g

1053. phosphatidylinositol phosphate phosphatase
   1-phosphatidyl-1D-myo-inositol 4-phosphate + H2O ⇌ 1-phosphatidyl-1D-myo-inositol + 2 H+ + phosphate  (mitochondrion)
   Genes: YALI0D05995g

1054. phosphatidylserine synthase
   CDP-diacylglycerol + L-serine ⇌ CMP + 2 H+ + phosphatidyl-L-serine  (mitochondrion)
   Genes: YALI0D08514g

1055. phosphatidylserine decarboxylase
   phosphatidyl-L-serine → CO2 + phosphatidylethanolamine  (mitochondrion)
   Genes: YALI0D21604g